Lysine metabolism in Clostridium tyrobutyricum DSM 2637 = ATCC 25755 = JCM 11008
Subsystem of AGORA 1.03 Clostridium tyrobutyricum DSM 2637 = ATCC 25755 = JCM 11008, a genome-scale metabolic model of Clostridium tyrobutyricum DSM 2637 = ATCC 25755 = JCM 11008. It holds 10 reactions and 10 genes.

- N2-Acetyl-L-aminoadipyl-delta-phosphate + NADPH -> N2-Acetyl-L-aminoadipate semialdehyde + NADP+ + phosphate in the cytosol. Lysine biosynthesis AAA pathway 2/AcetylCoA to Lysine, encoded by g.207086.CDS.808.
- 2-Oxoglutarate + N6-Acetyl-LL-2,6-diaminoheptanedioate <-> N Acetyl L 2 amino 6 oxopimelate + L-glutamate(1-) in the cytosol. Acetyl-L,L-diaminopimelate aminotransferase, encoded by g.207086.CDS.974.
- H2O + N6-Acetyl-LL-2,6-diaminoheptanedioate -> LL-2,6-Diaminoheptanedioate + acetate in the cytosol. N-acetyl-L,L-diaminopimelate deacetylase irreversible, encoded by g.207086.CDS.219.
- LL-2,6-Diaminoheptanedioate <-> meso-2,6-Diaminoheptanedioate in the cytosol. diaminopimelate epimerase (EC 5.1.1.7), encoded by g.207086.CDS.175.
- meso-2,6-Diaminoheptanedioate + H+ -> CO2 + L-lysinium(1+) in the cytosol. diaminopimelate decarboxylase (EC 4.1.1.20), encoded by g.207086.CDS.2805.
- H+ + L-lysinium(1+) -> 1,5-Diaminopentane + CO2 in the cytosol. lysine decarboxylase (EC 4.1.1.18), encoded by g.207086.CDS.2887 or g.207086.CDS.2145.
- L-Aspartate 4-semialdehyde + pyruvate -> 2,3-Dihydrodipicolinate + 2 H2O + H+ in the cytosol. dihydrodipicolinate synthase, encoded by g.207086.CDS.495.
- 2,3-Dihydrodipicolinate + H+ + NADPH -> NADP+ + 2,3,4,5-Tetrahydrodipicolinate in the cytosol. dihydrodipicolinate reductase (NADPH) (EC 1.3.1.26), encoded by g.207086.CDS.852.
- Acetyl-CoA + 2-Oxoglutarate + H2O -> CoA + H+ + Homocitrate in the cytosol. homocitrate synthase, encoded by g.207086.CDS.2489.
- L-2-Amino-6-oxopimelate -> H2O + H+ + 2,3,4,5-Tetrahydrodipicolinate in the cytosol. L-2-Amino-6-oxopimelate conversion to 2,3,4,5-Tetrahydrodipicolinate (spontaneous), encoded by unknown gene.